A KEGG organism pathway
Organism: Pseudomonas sp. NyZ201 (Prokaryotes > Bacteria > other Gammaproteobacteria > Pseudomonas)
The steps and any description are KEGG's general ones. This genome's genes are matched to them by orthology.
Only part of this genome's gene assignments is listed here.

Reactions:
Naringenin <=> 5,7,8-Trihydroxy-2-(4-hydroxyphenyl)-2,3-dihydro-4H-chromen-4-one (R13074). Catalysed by naringenin degradation protein FdeD: ACPFMA_20095.
Daidzin => Daidzein. Daidzin + H2O <=> Daidzein + beta-D-Glucose (R13051, EC 3.2.1.21). Catalysed by beta-glucosidase: bglX (ACPFMA_05845).
Genistin => Genistein. Genistin + H2O <=> Genistein + beta-D-Glucose (R13052, EC 3.2.1.21). Catalysed by beta-glucosidase: bglX.
Isoquercitrin => Quercetin. Isoquercitrin + H2O <=> Quercetin + beta-D-Glucose (R13065, EC 3.2.1.21). Catalysed by beta-glucosidase: bglX.
Naringenin 7-O-beta-D-glucoside => Naringenin. Naringenin 7-O-beta-D-glucoside + H2O <=> Naringenin + beta-D-Glucose (R13081, EC 3.2.1.21). Catalysed by beta-glucosidase: bglX.

Name of this pathway: Degradation of flavonoids - Pseudomonas sp. NyZ201
KEGG pathway psny00946
Class: Metabolism > Biosynthesis of other secondary metabolites

Flavonoids are polyphenolic compounds with the C6-C3-C6 skeleton structure. Natural flavonoids, including their O-glycoside and C-glycoside forms, are synthesized as plant secondary metabolites and thus ubiquitously found in foods of plant origin. Because of the potential health benefits of dietary flavonoids, there has been much interest in characterizing the involvement of gut microbiome and identifying key metabolites and their interactions. For example, equol metabolized from soy products is known to have estrogenic activity.
